Model Exported from COBRA Toolbox (hongzhonglu/yeast_GEM_multi_omics_analysis): Transport [c, erm]
Organism: Saccharomyces cerevisiae S288C
72 reactions and 3 genes.

1. laurate transport, cytoplasm-ER membrane (r_3508)
   laurate (s_1065) <-> laurate (s_2832)  (cytoplasm)

2. myristate transport, cytoplasm-ER membrane (r_3509)
   myristate (s_1161) <-> myristate (s_2835)  (cytoplasm)

3. palmitate transport, cytoplasm-ER membrane (r_3510)
   palmitate (s_1286) <-> palmitate (s_2836)  (cytoplasm)

4. palmitoleate transport, cytoplasm-ER membrane (r_3511)
   palmitoleate (s_1293) <-> palmitoleate (s_2837)  (cytoplasm)

5. stearate transport, cytoplasm-ER membrane (r_3512)
   stearate (s_1449) <-> stearate (s_2838)  (cytoplasm)

6. oleate transport, cytoplasm-ER membrane (r_3513)
   oleate (s_1260) <-> oleate (s_2839)  (cytoplasm)

7. malonyl-CoA transport, cytoplasm-ER membrane (r_3514)
   malonyl-CoA (s_1101) <-> malonyl-CoA (s_2782)  (cytoplasm)

8. lauroyl-CoA transport, cytoplasm-ER membrane (r_3515)
   lauroyl-CoA (s_1073) <-> lauroyl-CoA (s_2781)  (cytoplasm)

9. myristoyl-CoA transport, cytoplasm-ER membrane (r_3516)
   myristoyl-CoA (s_1176) <-> myristoyl-CoA (s_2787)  (cytoplasm)

10. palmitoyl-CoA transport, cytoplasm-ER membrane (r_3517)
   palmitoyl-CoA (s_1302) <-> palmitoyl-CoA (s_2789)  (cytoplasm)

11. palmitoleoyl-CoA transport, cytoplasm-ER membrane (r_3518)
   palmitoleoyl-CoA(4-) (s_2877) <-> palmitoleoyl-CoA(4-) (s_2819)  (cytoplasm)

12. stearoyl-CoA transport, cytoplasm-ER membrane (r_3519)
   stearoyl-CoA (s_1454) <-> stearoyl-CoA (s_2791)  (cytoplasm)

13. oleoyl-CoA transport, cytoplasm-ER membrane (r_3520)
   oleoyl-CoA (s_1262) <-> oleoyl-CoA (s_2821)  (cytoplasm)

14. icosanoyl-CoA transport, cytoplasm-ER membrane (r_3521)
   icosanoyl-CoA (s_2878) <-> icosanoyl-CoA (s_2793)  (cytoplasm)

15. docosanoyl-CoA transport, cytoplasm-ER membrane (r_3522)
   docosanoyl-CoA (s_2880) <-> docosanoyl-CoA (s_2795)  (cytoplasm)

16. tetracosanoyl-CoA transport, cytoplasm-ER membrane (r_3523)
   tetracosanoyl-CoA (s_1479) <-> tetracosanoyl-CoA (s_2797)  (cytoplasm)

17. hexacosanoyl-CoA transport, cytoplasm-ER membrane (r_3524)
   hexacosanoyl-CoA (s_0816) <-> hexacosanoyl-CoA (s_2816)  (cytoplasm)

18. H+ transport, cytoplasm-ER membrane (r_3525)
   H+ (s_0794) <-> H+ (s_2783)  (cytoplasm)

19. H2O transport, cytoplasm-ER membrane (r_3526)
   H2O (s_0803) <-> H2O (s_2808)  (cytoplasm)
   Genes: AQY2 [YLL052C] or AQY1 [YPR192W]

20. CO2 transport, cytoplasm-ER membrane (r_3527)
   CO2 (s_0456) <-> CO2 (s_2784)  (cytoplasm)

21. coenzyme A transport, cytoplasm-ER membrane (r_3528)
   CoA (s_0529) <-> CoA (s_2785)  (cytoplasm)

22. NADPH transport, cytoplasm-ER membrane (r_3529)
   NADPH (s_1212) <-> NADPH (s_2799)  (cytoplasm)

23. NADP(+) transport, cytoplasm-ER membrane (r_3530)
   NADP(+) (s_1207) <-> NADP(+) (s_2800)  (cytoplasm)

24. O2 transport, cytoplasm-ER membrane (r_3531)
   oxygen (s_1275) <-> oxygen (s_2817)  (cytoplasm)

25. NADH transport, cytoplasm-ER membrane (r_3532)
   NADH (s_1203) <-> NADH (s_2818)  (cytoplasm)

26. NAD transport, cytoplasm-ER membrane (r_3533)
   NAD (s_1198) <-> NAD (s_2820)  (cytoplasm)

27. glycerol 3-phosphate transport, cytoplasm-ER membrane (r_3534)
   glycerol 3-phosphate (s_0767) <-> glycerol 3-phosphate (s_2934)  (cytoplasm)

28. dihydroxyacetone phosphate transport, cytoplasm-ER membrane (r_3535)
   dihydroxyacetone phosphate (s_0629) <-> dihydroxyacetone phosphate (s_2939)  (cytoplasm)

29. diphosphate transport, cytoplasm-ER membrane (r_3536)
   diphosphate (s_0633) <-> diphosphate (s_2834)  (cytoplasm)

30. phosphate transport, cytoplasm-ER membrane (r_3537)
   phosphate (s_1322) <-> phosphate (s_2966)  (cytoplasm)

31. CTP transport, cytoplasm-ER membrane (r_3538)
   CTP (s_0539) <-> CTP (s_3083)  (cytoplasm)

32. CDP transport, cytoplasm-ER membrane (r_3539)
   CDP (s_0467) <-> CDP (s_3215)  (cytoplasm)

33. CMP transport, cytoplasm-ER membrane (r_3540)
   CMP (s_0526) <-> CMP (s_3108)  (cytoplasm)

34. CDP-ethanolamine transport, cytoplasm-ER membrane (r_3541)
   CDP-ethanolamine (s_0474) <-> CDP-ethanolamine (s_3216)  (cytoplasm)

35. CDP-choline transport, cytoplasm-ER membrane (r_3542)
   CDP-choline (s_0469) <-> CDP-choline (s_3217)  (cytoplasm)

36. ATP transport, cytoplasm-ER membrane (r_3543)
   ATP (s_0434) <-> ATP (s_2831)  (cytoplasm)

37. AMP transport, cytoplasm-ER membrane (r_3544)
   AMP (s_0423) <-> AMP (s_2833)  (cytoplasm)

38. L-serine transport, cytoplasm-ER membrane (r_3545)
   L-serine (s_1039) <-> L-serine (s_3107)  (cytoplasm)
   Genes: GAP1 [YKR039W]

39. myo-inositol transport, cytoplasm-ER membrane (r_3546)
   myo-inositol (s_1153) <-> myo-inositol (s_3117)  (cytoplasm)

40. S-adenosyl-L-methionine transport, cytoplasm-ER membrane (r_3547)
   S-adenosyl-L-methionine (s_1416) <-> S-adenosyl-L-methionine (s_3182)  (cytoplasm)

41. S-adenosyl-L-homocysteine transport, cytoplasm-ER membrane (r_3548)
   S-adenosyl-L-homocysteine (s_1413) <-> S-adenosyl-L-homocysteine (s_3183)  (cytoplasm)

42. episterol transport, cytoplasm-ER membrane (r_3549)
   episterol (s_0657) <-> episterol (s_3432)  (cytoplasm)

43. fecosterol transport, cytoplasm-ER membrane (r_3550)
   fecosterol (s_0700) <-> fecosterol (s_3435)  (cytoplasm)

44. lanosterol transport, cytoplasm-ER membrane (r_3551)
   lanosterol (s_1059) <-> lanosterol (s_3438)  (cytoplasm)

45. ergosterol transport, cytoplasm-ER membrane (r_3552)
   ergosterol (s_0666) <-> ergosterol (s_3441)  (cytoplasm)

46. zymosterol transport, cytoplasm-ER membrane (r_3553)
   zymosterol (s_1569) <-> zymosterol (s_3444)  (cytoplasm)

47. diglyceride (1-16:0, 2-16:1) transport, cytoplasm-ER membrane (r_3554)
   diglyceride (1-16:0, 2-16:1) (s_3497) <-> diglyceride (1-16:0, 2-16:1) (s_2967)  (cytoplasm)

48. diglyceride (1-16:1, 2-16:1) transport, cytoplasm-ER membrane (r_3555)
   diglyceride (1-16:1, 2-16:1) (s_3500) <-> diglyceride (1-16:1, 2-16:1) (s_2969)  (cytoplasm)

49. diglyceride (1-18:0, 2-16:1) transport, cytoplasm-ER membrane (r_3556)
   diglyceride (1-18:0, 2-16:1) (s_3502) <-> diglyceride (1-18:0, 2-16:1) (s_2971)  (cytoplasm)

50. diglyceride (1-18:1, 2-16:1) transport, cytoplasm-ER membrane (r_3557)
   diglyceride (1-18:1, 2-16:1) (s_3504) <-> diglyceride (1-18:1, 2-16:1) (s_2973)  (cytoplasm)

51. diglyceride (1-16:0, 2-18:1) transport, cytoplasm-ER membrane (r_3558)
   diglyceride (1-16:0, 2-18:1) (s_3506) <-> diglyceride (1-16:0, 2-18:1) (s_2968)  (cytoplasm)

52. diglyceride (1-16:1, 2-18:1) transport, cytoplasm-ER membrane (r_3559)
   diglyceride (1-16:1, 2-18:1) (s_3508) <-> diglyceride (1-16:1, 2-18:1) (s_2970)  (cytoplasm)

53. diglyceride (1-18:0, 2-18:1) transport, cytoplasm-ER membrane (r_3560)
   diglyceride (1-18:0, 2-18:1) (s_3510) <-> diglyceride (1-18:0, 2-18:1) (s_2972)  (cytoplasm)

54. diglyceride (1-18:1, 2-18:1) transport, cytoplasm-ER membrane (r_3561)
   diglyceride (1-18:1, 2-18:1) (s_3512) <-> diglyceride (1-18:1, 2-18:1) (s_2974)  (cytoplasm)

55. 1-phosphatidyl-1D-myo-inositol (1-16:0, 2-16:1) transport, cytoplasm-ER membrane (r_3562)
   1-phosphatidyl-1D-myo-inositol (1-16:0, 2-16:1) (s_3545) <-> 1-phosphatidyl-1D-myo-inositol (1-16:0, 2-16:1) (s_3118)  (cytoplasm)

56. 1-phosphatidyl-1D-myo-inositol (1-16:1, 2-16:1) transport, cytoplasm-ER membrane (r_3563)
   1-phosphatidyl-1D-myo-inositol (1-16:1, 2-16:1) (s_3547) <-> 1-phosphatidyl-1D-myo-inositol (1-16:1, 2-16:1) (s_3119)  (cytoplasm)

57. 1-phosphatidyl-1D-myo-inositol (1-18:0, 2-16:1) transport, cytoplasm-ER membrane (r_3564)
   1-phosphatidyl-1D-myo-inositol (1-18:0, 2-16:1) (s_3549) <-> 1-phosphatidyl-1D-myo-inositol (1-18:0, 2-16:1) (s_3120)  (cytoplasm)

58. 1-phosphatidyl-1D-myo-inositol (1-18:1, 2-16:1) transport, cytoplasm-ER membrane (r_3565)
   1-phosphatidyl-1D-myo-inositol (1-18:1, 2-16:1) (s_3551) <-> 1-phosphatidyl-1D-myo-inositol (1-18:1, 2-16:1) (s_3121)  (cytoplasm)

59. 1-phosphatidyl-1D-myo-inositol (1-16:0, 2-18:1) transport, cytoplasm-ER membrane (r_3566)
   1-phosphatidyl-1D-myo-inositol (1-16:0, 2-18:1) (s_3553) <-> 1-phosphatidyl-1D-myo-inositol (1-16:0, 2-18:1) (s_3122)  (cytoplasm)

60. 1-phosphatidyl-1D-myo-inositol (1-16:1, 2-18:1) transport, cytoplasm-ER membrane (r_3567)
   1-phosphatidyl-1D-myo-inositol (1-16:1, 2-18:1) (s_3555) <-> 1-phosphatidyl-1D-myo-inositol (1-16:1, 2-18:1) (s_3123)  (cytoplasm)

61. 1-phosphatidyl-1D-myo-inositol (1-18:0, 2-18:1) transport, cytoplasm-ER membrane (r_3568)
   1-phosphatidyl-1D-myo-inositol (1-18:0, 2-18:1) (s_3557) <-> 1-phosphatidyl-1D-myo-inositol (1-18:0, 2-18:1) (s_3124)  (cytoplasm)

62. 1-phosphatidyl-1D-myo-inositol (1-18:1, 2-18:1) transport, cytoplasm-ER membrane (r_3569)
   1-phosphatidyl-1D-myo-inositol (1-18:1, 2-18:1) (s_3559) <-> 1-phosphatidyl-1D-myo-inositol (1-18:1, 2-18:1) (s_3125)  (cytoplasm)

63. sn-glycero-3-phosphocholine transport, ER membrane-cytoplasm (r_3570)
   sn-glycero-3-phosphocholine (s_3447) <-> sn-glycero-3-phosphocholine (s_1433)  (cytoplasm)

64. ergosterol ester transport, ER membrane-cytoplasm (r_3973)
   ergosterol ester backbone (s_3709) <-> ergosterol ester backbone (s_0672)  (cytoplasm)
   Note: pseudo-reaction part of the SLIMEr formalism (PR #112); units in mg/gDWh

65. phosphatidyl-L-serine transport, ER membrane-cytoplasm (r_3987)
   phosphatidyl-L-serine backbone (s_3710) <-> phosphatidyl-L-serine backbone (s_1337)  (cytoplasm)
   Note: pseudo-reaction part of the SLIMEr formalism (PR #112); units in mg/gDWh

66. phosphatidylcholine transport, ER membrane-cytoplasm (r_3996)
   phosphatidylcholine backbone (s_3711) <-> phosphatidylcholine backbone (s_1346)  (cytoplasm)
   Note: pseudo-reaction part of the SLIMEr formalism (PR #112); units in mg/gDWh

67. phosphatidylethanolamine transport, ER membrane-cytoplasm (r_4005)
   phosphatidylethanolamine backbone (s_3712) <-> phosphatidylethanolamine backbone (s_1351)  (cytoplasm)
   Note: pseudo-reaction part of the SLIMEr formalism (PR #112); units in mg/gDWh

68. triglyceride transport, ER membrane-cytoplasm (r_4038)
   triglyceride backbone (s_3713) <-> triglyceride backbone (s_1524)  (cytoplasm)
   Note: pseudo-reaction part of the SLIMEr formalism (PR #112); units in mg/gDWh

69. phosphatidate transport (r_4057)
   phosphatidate backbone (s_3730) -> phosphatidate backbone (s_3731)  (cytoplasm)
   Note: pseudo-reaction part of the SLIMEr formalism (PR #112); units in mg/gDWh

70. diglyceride transport (r_4058)
   diglyceride backbone (s_3732) -> diglyceride backbone (s_3733)  (cytoplasm)
   Note: pseudo-reaction part of the SLIMEr formalism (PR #112); units in mg/gDWh

71. sn-2-acyl-1-lysophosphatidylinositol transport (r_4059)
   sn-2-acyl-1-lysophosphatidylinositol backbone (s_3734) -> sn-2-acyl-1-lysophosphatidylinositol backbone (s_3735)  (cytoplasm)
   Note: pseudo-reaction part of the SLIMEr formalism (PR #112); units in mg/gDWh

72. ATP transport (r_4624)
   ATP (s_0434) + ADP (s_3987) <-> ADP (s_0394) + ATP (s_2831)  (cytoplasm)

Genes: AQY2, AQY1, GAP1